Arginine and proline metabolism in Escherichia coli TW14425
Subsystem of AGORA2 Escherichia coli TW14425, a genome-scale metabolic model of Escherichia coli TW14425, version 2.01. It holds 35 reactions and 29 genes.

- 5-Deoxyadenosine + H2O → 5-deoxyribose + Adenine in the cytosol. 5-deoxyadenosine nuclosidase, no gene assigned.
- trans-Aconitate + S-Adenosyl-L-methionine → E-3-carboxy-2-pentenedioate 6-methyl ester + S-Adenosyl-L-homocysteine in the cytosol. Trans-aconitate methyltransferase (EC 2.1.1.144), encoded by TW14425_RS0101075.
- N(2)-acetyl-L-ornithine + 2-Oxoglutarate ⇌ 2-acetamido-5-oxopentanoate + L-glutamate in the cytosol. acetylornithine transaminase (EC 2.6.1.11), encoded by 913087.3.4327_7.peg.
- ATP + L-glutamate → ADP + L-Glutamate 5-phosphate in the cytosol. glutamate 5-kinase (EC 2.7.2.11), encoded by 913087.3.4677.peg.
- L-Glutamate 5-phosphate + H+ + NADPH ⇌ L-Glutamate 5-semialdehyde + NADP+ + phosphate in the cytosol. Glutamate-5-semialdehyde dehydrogenase, reversible (EC 1.2.1.41), encoded by 913087.3.4678.peg.
- N(2)-acetyl-L-ornithine + L-glutamate ⇌ N-acetyl-L-glutamate(2-) + Ornithine in the cytosol. ornithine transacetylase (EC 2.3.1.35), encoded by 913087.3.4326_17.peg.
- N-acetyl-L-glutamate(2-) + ATP → N-acetyl-L-gamma-glutamyl phosphate(3-) + ADP in the cytosol. acetylglutamate kinase (EC 2.7.2.8), encoded by TW14425_RS0121535.
- S-Adenosyl-L-methionine + H+ → S-Adenosylmethioninamine + CO2 in the cytosol. Adenosylmethionine Decarboxylase (EC 4.1.1.50), encoded by TW14425_RS0110815.
- Allophanate + H2O + 3 H+ → 2 CO2 + 2 Ammonium in the cytosol. allophanate hydrolase (EC 3.5.1.54), encoded by TW14425_RS0100540 and TW14425_RS0100535.
- 4-Guanidinobutanamide + H2O → 4-Guanidinobutanoate + Ammonium in the cytosol. amidase (EC 3.5.1.4), encoded by TW14425_RS0123270.
- H2O + 2-Phenylacetamide → Ammonium + phenylacetate in the cytosol. amidase (EC 3.5.1.4), encoded by TW14425_RS0123270.
- Acetamide + H2O → Acetate + Ammonium in the cytosol. amidase (EC 3.5.1.4), encoded by TW14425_RS0123270.
- Acrylamide + H2O → acrylate + Ammonium in the cytosol. amidase (EC 3.5.1.4), encoded by TW14425_RS0123270.
- L-arginine + H+ → agmatinium(2+) + CO2 in the cytosol. arginine decarboxylase (EC 4.1.1.19), encoded by TW14425_RS0114895 or TW14425_RS0118790.
- agmatinium(2+) + H2O → Putrescine + Urea in the cytosol. agmatinase (EC 3.5.3.11), encoded by TW14425_RS0118780.
- 2-Oxoglutarate + Putrescine → 4-Aminobutanal + L-glutamate in the cytosol. Putrescine Transaminase (EC 2.6.1.29), encoded by TW14425_RS0110035.
- L-arginine + Succinyl-CoA → CoA + H+ + N2-Succinyl-L-arginine in the cytosol. Arginine succinyltransferase (EC 2.3.1.109), encoded by TW14425_RS0116165.
- 2 H2O + 2 H+ + N2-Succinyl-L-arginine → CO2 + 2 Ammonium + N2-Succinyl-L-ornithine in the cytosol. Succinylarginine dihydrolase (EC 2.6.1.69), encoded by TW14425_RS0116175.
- 2-Oxoglutarate + N2-Succinyl-L-ornithine → L-glutamate + N2-Succinyl-L-glutamate 5-semialdehyde in the cytosol. Succinylornithine transaminase (EC 2.6.1.81), encoded by TW14425_RS0116160.
- H2O + NAD+ + N2-Succinyl-L-glutamate 5-semialdehyde → 2 H+ + NADH + N2-Succinyl-L-glutamate in the cytosol. Succinylglutamic semialdehyde dehydrogenase (EC 1.2.1.71), encoded by TW14425_RS0116170.
- H2O + N2-Succinyl-L-glutamate → L-glutamate + Succinate in the cytosol. Succinylglutamate desuccinylase (EC 3.5.1.96), encoded by TW14425_RS0116180.
- ATP + CO2 + Ammonium → ADP + Carbamoyl phosphate + 2 H+ in the cytosol. Carbamate kinase, encoded by TW14425_RS0107725 or TW14425_RS0120465.
- 2-Oxoglutarate + erythro-4-hydroxy-L-glutamate(1-) → 4-hydroxy-2-oxoglutarate(2-) + L-glutamate in the cytosol. L-Erythro-4-Hydroxyglutamate:2-Oxoglutarate Aminotransferase (EC 2.6.1.1), encoded by TW14425_RS0104115.
- 4-hydroxy-2-oxoglutarate(2-) ⇌ glyoxylate + Pyruvate in the cytosol. 2-dehydro-3-deoxy-phosphogluconate aldolase (EC 4.1.2.14), encoded by TW14425_RS0119610 and TW14425_RS0119610.
- gamma-glutamyl-gamma-butyraldehyde + H2O + NADP+ ⇌ gamma-glutamyl-gamma aminobutyric acid + 2 H+ + NADPH in the cytosol. gamma-glutamyl-gamma aminobutyric acid dehydrogenase (EC 1.2.1.-), encoded by TW14425_RS0102025.
- gamma-glutamyl-gamma-butyraldehyde + H2O + NAD+ ⇌ gamma-glutamyl-gamma aminobutyric acid + 2 H+ + NADH in the cytosol. Gamma-glutamyl-gamma aminobutyric acid dehydrogenase, NAD (EC 1.2.1.-), encoded by TW14425_RS0102025.
- 5-Methylthioadenosine + H2O → 5-Methylthio-D-ribose + Adenine in the cytosol. methylthioadenosine nucleosidase (EC 3.2.2.16), encoded by TW14425_RS0118945 and TW14425_RS0118945.
- NADP+ + L-proline ⇌ 1-Pyrroline-5-carboxylate + 2 H+ + NADPH in the cytosol. L-ProlineNADP+ 5-oxidoreductase (EC 1.5.1.2), encoded by TW14425_RS0108370.
- NAD+ + L-proline → 1-Pyrroline-5-carboxylate + 2 H+ + NADH in the cytosol. L-ProlineNAD+ 5-Oxidoreductase (EC 1.5.1.2, 1.5.99.8), encoded by TW14425_RS0108370.
- FAD + L-proline → 1-Pyrroline-5-carboxylate + FADH2 + H+ in the cytosol. Proline Dehydrogenase (EC 1.5.-.-, 1.5.99.8), encoded by TW14425_RS0103655.
- trans-4-hydroxy-L-proline + FAD ⇌ L-1-Pyrroline-3-hydroxy-5-carboxylate + FADH2 + H+ in the cytosol. Proline dehydrogenase (trans-4-Hydroxy-L-proline) (EC 1.5.99.8), encoded by TW14425_RS0103655.
- Glutathionylspermidine + H2O → Reduced glutathione + Spermidine in the cytosol. Glutathionylspermidine amidase (EC 3.5.1.78), encoded by TW14425_RS0110470.
- ATP + Reduced glutathione + Spermidine → ADP + Glutathionylspermidine + H+ + phosphate in the cytosol. Glutathionylspermidine synthetase (EC 6.3.1.8), encoded by TW14425_RS0110470.
- Acetyl-CoA + Spermidine → N(1)-acetylspermidinium(2+) + CoA + H+ in the cytosol. Spermidine acetyltransferase (EC 2.3.1.57), encoded by TW14425_RS0124265.
- Acetyl-CoA + Spermidine → CoA + H+ + N(8)-acetylspermidinium(2+) in the cytosol. Spermidine acetyltransferase (N8) (EC 2.3.1.57, 2.6.1.29), encoded by TW14425_RS0124265.

Genes: TW14425_RS0121535, TW14425_RS0101075, 913087.3.4327_7.peg, TW14425_RS0110815, TW14425_RS0118780, TW14425_RS0100540, TW14425_RS0100535, TW14425_RS0123270, TW14425_RS0114895, TW14425_RS0118790, TW14425_RS0116165, TW14425_RS0107725, TW14425_RS0120465, TW14425_RS0119610, TW14425_RS0104115, 913087.3.4678.peg, TW14425_RS0102025, 913087.3.4677.peg, TW14425_RS0110470, TW14425_RS0118945, 913087.3.4326_17.peg, TW14425_RS0108370, TW14425_RS0103655, TW14425_RS0110035, TW14425_RS0116175, TW14425_RS0116180, TW14425_RS0116170, TW14425_RS0116160, TW14425_RS0124265